Pathway: Tryptophan metabolism - Bibersteinia trehalosi USDA-ARS-USMARC-192
KEGG pathway bto00380
Organism: Bibersteinia trehalosi USDA-ARS-USMARC-192 (Prokaryotes > Bacteria > other Gammaproteobacteria > Bibersteinia)
Derived from the reference map by orthology, which does not show that the pathway is active here.
Class: Metabolism > Amino acid metabolism

Reactions:
- 3-Hydroxyanthranilate => Cinnavalininate. 2 3-Hydroxyanthranilate + 4 Oxygen <=> Cinnavalininate + 2 Superoxide + 2 Hydrogen peroxide + 2 H+ (R02670, EC 1.11.1.21). Catalysed by catalase-peroxidase: WQG_18730.
- 2-Oxoadipate => Glutaryl-CoA. 2-Oxoadipate + CoA + NAD+ <=> Glutaryl-CoA + CO2 + NADH + H+ (R01933, EC 1.2.1.-). Catalysed by dihydrolipoyl dehydrogenase: WQG_11360; 2-oxoglutarate dehydrogenase E2 component (dihydrolipoamide succinyltransferase): WQG_13230.
- Crotonoyl-CoA => (S)-3-Hydroxybutanoyl-CoA. (S)-3-Hydroxybutanoyl-CoA <=> Crotonoyl-CoA + H2O (R03026, EC 4.2.1.17). Catalysed by 3-hydroxyacyl-CoA dehydrogenase / enoyl-CoA hydratase / 3-hydroxybutyryl-CoA epimerase: WQG_9520.
- (S)-3-Hydroxybutanoyl-CoA => Acetoacetyl-CoA. (S)-3-Hydroxybutanoyl-CoA + NAD+ <=> Acetoacetyl-CoA + NADH + H+ (R01975, EC 1.1.1.35). Catalysed by 3-hydroxyacyl-CoA dehydrogenase / enoyl-CoA hydratase / 3-hydroxybutyryl-CoA epimerase: WQG_9520.
- Acetoacetyl-CoA => Acetyl-CoA. 2 Acetyl-CoA <=> CoA + Acetoacetyl-CoA (R00238, EC 2.3.1.9). Catalysed by acetyl-CoA C-acetyltransferase: WQG_8670.
